H. lacustris strain haep (asaldivar93/haematococcus_lacustris): G_Methionine metabolism
Organism: an organism or community that the file does not name
6 reactions and 4 genes.

reaction | equation | compartment | EC | gene rule | PMID
ACDO: acireductone dioxygenase | 1,2-Dihydroxy-5-(methylthio)pent-1-en-3-one + O2 => 2-Keto-4-methylthiobutyric acid + Formate + H+ | cytoplasm | 1.13.11.54 | KAL6747254.1 | -
ARD1: acireductone dioxygenase, CO forming | 1,2-Dihydroxy-5-(methylthio)pent-1-en-3-one + O2 => 3-(Methylthio)propionic acid + Carbon monoxide + Formate + H+ | cytoplasm | 1.13.11.53 | KAL6747254.1 | -
ACPCS: 1-aminocyclopropane-1-carboxylate synthase | S-Adenosyl-L-methionine => 1-Aminocyclopropane-1-carboxylate + 5-Methylthioadenosine + H+ | cytoplasm | 4.4.1.14 | KAL6760688.1 | -
M5TAP: S-methyl-5'-thioadenosine phosphorylase | 5-Methylthioadenosine + Phosphate => 5-Methylthio-5-deoxy-D-ribose 1-phosphate + Adenine | cytoplasm | - | - | -
M5TRPI: S-methyl-5-thioribose-1-phosphate isomerase | 5-Methylthio-5-deoxy-D-ribose 1-phosphate => 5-Methylthio-5-deoxy-D-ribulose 1-phosphate | cytoplasm | - | KAL6745895.1 | -
ADSHm: adenosylhomocysteinase, mitochondria | S-Adenosyl-L-homocysteine + H2O <=> Adenosine + L-Homocysteine | mitochondrion | 3.3.1.1 | KAL6750012.1 | -

Genes: KAL6747254.1, KAL6760688.1, KAL6750012.1, KAL6745895.1